EMBL GEMs Streptococcus gallolyticus subsp gallolyticus DSM 16831: Inorganic Ion Transport and Metabolism
Organism: Streptococcus gallolyticus subsp gallolyticus DSM 16831
12 reactions and 9 genes.
The model file names no subsystems; reactions are grouped by the subsystem or pathway that their identifiers have in BiGG, VMH, KEGG or MetaCyc, so a group may be only a fragment of its pathway.

1. Cadmium (+2) transport in via permease (no H+)
   Cadmium [periplasm] => Cadmium [cytosol]
   Genes: FOC63_RS10080

2. Chloride transport out via proton antiport (2:1) (periplasm)
   H+ [cytosol] + 2 Chloride [periplasm] => 2 Chloride [cytosol] + H+ [periplasm]
   Genes: WP_077496720.1 or WP_077496976.1

3. Copper transport in via permease (no H+)
   Cu2+ [periplasm] => Cu2+ [cytosol]
   Genes: FOC63_RS10080

4. Potassium transport in via proton symport (periplasm)
   H+ [periplasm] + Potassium [periplasm] => H+ [cytosol] + Potassium [cytosol]
   Genes: trkA or (trkA and FOC63_RS01580)

5. Magnesium (Mg+2) ABC transporter (ubtake, periplasm), EC 3.6.3.2
   ATP [cytosol] + H2O [cytosol] + Magnesium [periplasm] => ADP [cytosol] + H+ [cytosol] + Magnesium [cytosol] + Phosphate [cytosol]
   Genes: FOC63_RS00525

6. Manganese transport in via permease (no H+)
   Mn2+ [periplasm] => Mn2+ [cytosol]
   Genes: FOC63_RS10080

7. Ammonia reversible transport (periplasm)
   Ammonium [periplasm] <=> Ammonium [cytosol]
   Genes: WP_013643329.1 (can also be spontaneous)

8. Sulfate transport in via proton symport (periplasm to cytoplasm)
   H+ [periplasm] + Sulfate [periplasm] => H+ [cytosol] + Sulfate [cytosol]
   Genes: WP_077497157.1

9. Cobalt (Co+2) ABC transporter (periplasm)
   ATP [cytosol] + Co2+ [cytosol] + H2O [cytosol] => ADP [cytosol] + H+ [cytosol] + Phosphate [cytosol] + Co2+ [periplasm]

10. Cobalt transport in via permease (no H+)
   Co2+ [periplasm] => Co2+ [cytosol]
   Genes: FOC63_RS10080

11. Zinc (Zn+2) ABC transporter, efflux (periplasm), EC 3.6.3.5
   ATP [cytosol] + H2O [cytosol] + Zinc [cytosol] => ADP [cytosol] + H+ [cytosol] + Phosphate [cytosol] + Zinc [periplasm]
   Genes: WP_077496480.1

12. Zinc transport in via permease (no H+)
   Zinc [periplasm] => Zinc [cytosol]
   Genes: FOC63_RS10080

Genes: FOC63_RS10080, WP_077496720.1, WP_077496976.1, trkA, FOC63_RS01580, FOC63_RS00525, WP_013643329.1, WP_077497157.1, WP_077496480.1